Pseudomonas_aeruginosa_BLD18_SEED_model (liaochen1988/Source_code_for_Pseudomonas_Metabolomics_Paper): Valine, leucine and isoleucine degradation
Organism: Pseudomonas aeruginosa
22 reactions and 33 genes.
The model file names no subsystems; reactions are grouped by the subsystem or pathway that their identifiers have in BiGG, VMH, KEGG or MetaCyc, so a group may be only a fragment of its pathway.

- NAD + 2-methyl-3-hydroxy-butyryl-CoA <=> NADH + H+ + 2-Methylacetoacetyl-CoA in the cytosol_0. (2S,3S)-3-hydroxy-2-methylbutanoyl-CoA:NAD+ oxidoreductase (EC 1.1.1.178, 1.1.1.35), encoded by ((fig|287.6643.peg.2981 or fig|287.6643.peg.4000 or fig|287.6643.peg.4114 or fig|287.6643.peg.2141 or fig|287.6643.peg.6195) and unknown gene) or (fig|287.6643.peg.6195 or fig|287.6643.peg.2141 or fig|287.6643.peg.4114 or fig|287.6643.peg.2981 or fig|287.6643.peg.4000).
- Acetyl-CoA + Propionyl-CoA <=> CoA + 2-Methylacetoacetyl-CoA in the cytosol_0. acetyl CoA propanoyl CoA 2 C acetyltransferase (EC 2.3.1.16, 2.3.1.9), encoded by fig|287.6643.peg.4001 or fig|287.6643.peg.2142 or fig|287.6643.peg.5701 or fig|287.6643.peg.2982 or fig|287.6643.peg.1125 or fig|287.6643.peg.1642.
- Dihydrolipoamide + Isobutyryl-CoA <=> CoA + S-(2-Methylpropionyl)-dihydrolipoamide in the cytosol_0. 2 methylpropanoyl CoA enzyme N6 dihydrolipoyllysine S 2 methylpropanoyltransferase (EC 2.3.1.168), encoded by fig|287.6643.peg.3309 or fig|287.6643.peg.1681.
- Lipoamide + 2-Methyl-1-hydroxypropyl-TPP <=> TPP + S-(2-Methylpropionyl)-dihydrolipoamide in the cytosol_0. rxn07431 (EC 1.2.4.4), encoded by (fig|287.6643.peg.3311 or fig|287.6643.peg.1679) and (fig|287.6643.peg.3310 or fig|287.6643.peg.1680).
- TPP + H+ + 3MOP => CO2 + 2-Methyl-1-hydroxybutyl-TPP in the cytosol_0. rxn07434 (EC 1.2.4.4), encoded by (fig|287.6643.peg.3311 or fig|287.6643.peg.1679) and (fig|287.6643.peg.1680 or fig|287.6643.peg.3310).
- Lipoamide + 2-Methyl-1-hydroxybutyl-TPP <=> TPP + S-(2-Methylbutanoyl)-dihydrolipoamide-E in the cytosol_0. rxn07435 (EC 1.2.4.4), encoded by (fig|287.6643.peg.3310 or fig|287.6643.peg.1680) and (fig|287.6643.peg.3311 or fig|287.6643.peg.1679).
- Lipoamide + 3-Methyl-1-hydroxybutyl-TPP <=> TPP + S-(3-Methylbutanoyl)-dihydrolipoamide-E in the cytosol_0. rxn07433 (EC 1.2.4.4), encoded by (fig|287.6643.peg.1679 or fig|287.6643.peg.3311) and (fig|287.6643.peg.1680 or fig|287.6643.peg.3310).
- TPP + H+ + 3-Methyl-2-oxobutanoate => CO2 + 2-Methyl-1-hydroxypropyl-TPP in the cytosol_0. rxn07430 (EC 1.2.4.4), encoded by (fig|287.6643.peg.3310 or fig|287.6643.peg.1680) and (fig|287.6643.peg.3311 or fig|287.6643.peg.1679).
- TPP + H+ + 4MOP => CO2 + 3-Methyl-1-hydroxybutyl-TPP in the cytosol_0. rxn07432 (EC 1.2.4.4), encoded by (fig|287.6643.peg.1679 or fig|287.6643.peg.3311) and (fig|287.6643.peg.3310 or fig|287.6643.peg.1680).
- Dihydrolipoamide + Isovaleryl-CoA <=> CoA + S-(3-Methylbutanoyl)-dihydrolipoamide-E in the cytosol_0. 3 methylbutanoyl CoA enzyme N6 dihydrolipoyllysine S 3 methylbutanoyltransferase (EC 2.3.1.168), encoded by fig|287.6643.peg.3309 or fig|287.6643.peg.1681.
- Dihydrolipoamide + 2-Methylbutyryl-CoA <=> CoA + S-(2-Methylbutanoyl)-dihydrolipoamide-E in the cytosol_0. S 2 methylbutanoyl CoA enzyme N6 dihydrolipoyllysine S 2 methylbutanoyltransferase (EC 2.3.1.168), encoded by fig|287.6643.peg.3309 or fig|287.6643.peg.1681.
- HMG-CoA <=> H2O + 3-Methylglutaconyl-CoA in the cytosol_0. S 3 Hydroxy 3 methylglutaryl CoA hydro lyase trans 3 methylglutaconyl CoA forming (EC 4.2.1.18), encoded by fig|287.6643.peg.3608 or fig|287.6643.peg.3608.
- ATP + H2CO3 + Dimethylacryloyl-CoA <=> ADP + Phosphate + H+ + 3-Methylglutaconyl-CoA in the cytosol_0. 3-Methylcrotonoyl-CoA:carbon-dioxide ligase (ADP-forming) (EC 6.4.1.4), encoded by fig|287.6643.peg.3609 or (fig|287.6643.peg.3607 and unknown gene).
- 2-Oxoglutarate + L-Isoleucine <=> L-Glutamate + 3MOP in the cytosol_0. L-Isoleucine:2-oxoglutarate aminotransferase (EC 2.6.1.42), encoded by fig|287.6643.peg.5941.
- 2-Oxoglutarate + L-Valine <=> L-Glutamate + 3-Methyl-2-oxobutanoate in the cytosol_0. L-Valine:2-oxoglutarate aminotransferase (EC 2.6.1.42, 2.6.1.6), encoded by fig|287.6643.peg.5941.
- 2-Oxoglutarate + L-Leucine <=> L-Glutamate + 4MOP in the cytosol_0. L-Leucine:2-oxoglutarate aminotransferase (EC 2.6.1.42, 2.6.1.6, 2.6.1.67), encoded by fig|287.6643.peg.5941.
- H2O + Methacrylyl-CoA <=> (S)-3-Hydroxyisobutyryl-CoA in the cytosol_0. (S)-3-Hydroxyisobutyryl-CoA hydro-lyase (EC 4.2.1.17), encoded by fig|287.6643.peg.6195 or fig|287.6643.peg.2141 or fig|287.6643.peg.5210 or fig|287.6643.peg.4000 or fig|287.6643.peg.1670 or fig|287.6643.peg.4756 or fig|287.6643.peg.2324 or fig|287.6643.peg.2541.
- H2O + (S)-3-Hydroxyisobutyryl-CoA => CoA + H+ + 3-Hydroxyisobutyrate in the cytosol_0. (S)-3-Hydroxyisobutyryl-CoA hydrolase (EC 3.1.2.4), encoded by fig|287.6643.peg.5039 or fig|287.6643.peg.5039.
- 2-methyl-3-hydroxy-butyryl-CoA <=> H2O + Tiglyl-CoA in the cytosol_0. (2S,3S)-3-Hydroxy-2-methylbutanoyl-CoA hydro-liase (EC 4.2.1.17), encoded by fig|287.6643.peg.2541 or fig|287.6643.peg.4000 or fig|287.6643.peg.5210 or fig|287.6643.peg.2141 or fig|287.6643.peg.6195 or fig|287.6643.peg.2324 or fig|287.6643.peg.4756 or fig|287.6643.peg.1670.
- FADH2 + Dimethylacryloyl-CoA => FAD + H+ + Isovaleryl-CoA in the cytosol_0. 3-Methylbutanoyl-CoA:(acceptor) 2,3-oxidoreductase (EC 1.3.8.4, 1.3.99.10, 1.3.99.3), encoded by fig|287.6643.peg.3606.
- L-Alanine + 3-Oxo-2-methylpropanoate <=> Pyruvate + L-3-Amino-isobutyrate in the cytosol_0. L-Alanine:3-oxopropanoate aminotransferase (EC 2.6.1.18), encoded by fig|287.6643.peg.6356 or fig|287.6643.peg.146 or fig|287.6643.peg.346 or fig|287.6643.peg.245.
- L-Leucine <=> L-beta-Leucine in the cytosol_0. (2S)-alpha-Leucine 2,3-aminomutase (EC 5.4.3.7), encoded by fig|287.6643.peg.789.

Genes: fig|287.6643.peg.3311, fig|287.6643.peg.1679, fig|287.6643.peg.3310, fig|287.6643.peg.1680, fig|287.6643.peg.5039, fig|287.6643.peg.2981, fig|287.6643.peg.4000, fig|287.6643.peg.4114, fig|287.6643.peg.2141, fig|287.6643.peg.6195, fig|287.6643.peg.3309, fig|287.6643.peg.1681, fig|287.6643.peg.3608, fig|287.6643.peg.5941, fig|287.6643.peg.5210, fig|287.6643.peg.1670, fig|287.6643.peg.4756, fig|287.6643.peg.2324, fig|287.6643.peg.2541, fig|287.6643.peg.3606, fig|287.6643.peg.6356, fig|287.6643.peg.146, fig|287.6643.peg.346, fig|287.6643.peg.245, fig|287.6643.peg.3609, fig|287.6643.peg.3607, fig|287.6643.peg.789, fig|287.6643.peg.4001, fig|287.6643.peg.2142, fig|287.6643.peg.5701, fig|287.6643.peg.2982, fig|287.6643.peg.1125, fig|287.6643.peg.1642